570508.6 (emmamglass/PATHGENN): Alanine, aspartate and glutamate metabolism
Organism: Helicobacter pylori P12
14 reactions and 14 genes.
The model file names no subsystems; reactions are grouped by the subsystem or pathway that their identifiers have in BiGG, VMH, KEGG or MetaCyc, so a group may be only a fragment of its pathway.
The model names genes by KEGG entries, such as hpp:HPP12_0050. These are probably homologs, not this organism's own genes.

reaction | equation | compartment | EC | gene rule | PMID
(S)-1-Pyrroline-5-Carboxylate:Nadp+ Oxidoreductase | 1-Pyrroline-5-carboxylate + 2 H2O + NADP <-> NADPH + L-Glutamate + H+ | cytosol | 1.5.1.12 | hpp:HPP12_0050 | -
2-oxoglutarate-glutamate aminotransferase | 2-Oxoglutarate + L-Aspartate <-> Oxaloacetate + L-Glutamate | cytosol | 2.6.1.1 | hpp:HPP12_0685 | -
1-Pyrroline-5-Carboxylate Dehydrogenase | 2 H2O + NAD + 1-Pyrroline-5-carboxylate <-> NADH + L-Glutamate + H+ | cytosol | 1.5.1.12 | hpp:HPP12_0050 | -
Glucosamine--Fructose-6-Phosphate Aminotransferase (Isomerizing) | L-Glutamine + D-fructose-6-phosphate <-> L-Glutamate + D-Glucosamine phosphate | cytosol | 2.6.1.16 | hpp:HPP12_1506 | -
Glutamate Dehydrogenase 2 | H2O + NADP + L-Glutamate <-> NADPH + NH3 + 2-Oxoglutarate + H+ | cytosol | 1.4.1.3, 1.4.1.4 | hpp:HPP12_1041 or fpe:Ferpe_2010 | -
2-Oxoglutaramate amidohydrolase | 2-Oxoglutaramate + H2O <-> NH3 + 2-Oxoglutarate | cytosol | 3.5.1.-, 3.5.1.111, 3.5.1.3 | hpp:HPP12_0308 | -
GOGAT | NADP + 2 L-Glutamate <-> NADPH + 2-Oxoglutarate + L-Glutamine + H+ | cytosol | 1.4.1.13 | fpe:Ferpe_2010 | -
GLUN | H2O + L-Glutamine -> NH3 + L-Glutamate | cytosol | 3.5.1.2, 3.5.1.38, 6.3.5.4 | hpp:HPP12_0916 or hpp:HPP12_1203 or haxi:HAALTHF_04080n | -
Glutamate-Ammonia Ligase | ATP + NH3 + L-Glutamate -> ADP + Phosphate + L-Glutamine + H+ | cytosol | 6.3.1.2 | hpp:HPP12_0518 | -
2-Oxosuccinamate amidohydrolase | 2-Oxosuccinamate + H2O <-> NH3 + Oxaloacetate | cytosol | 3.5.1.-, 3.5.1.3 | hpp:HPP12_0308 | -
Alanine--Glyoxylate Aminotransferase | L-Alanine + Glyoxalate <-> Pyruvate + Glycine | cytosol | 2.6.1.44 | psyc:DABAL43B_1131 | -
L-Alanine:NAD+ oxidoreductase (deaminating) | H2O + NAD + L-Alanine <-> NADH + NH3 + Pyruvate + H+ | cytosol | 1.4.1.1 | hpp:HPP12_1514 | -
ASNN | L-Asparagine + H2O -> NH3 + L-Aspartate | cytosol | 3.5.1.1, 3.5.1.38 | hpp:HPP12_0731 | -
L-Aspartate ammonia-lyase | L-Aspartate <-> NH3 + Fumarate | cytosol | 3.5.1.38, 4.3.1.1 | hpp:HPP12_0662 | -